Path2Models BMID000000141375: Ether lipid metabolism
Organism: Yersinia pestis bv. Antiqua (strain Nepal516)
4 reactions and 1 gene.
The model assigns no subsystems; reactions are grouped by the KEGG pathway of their KEGG reaction, so a group may be only a fragment of its pathway. Arrows are two-way because the pipeline did not curate directions.

1. Plasmanylcholine 2-acylhydrolase, EC 3.1.1.4
   1-alkyl-sn-glycero-3-phosphocholine + fatty acid anion <-> 2-acyl-1-alkyl-sn-glycero-3-phosphocholine + H2O  (intracellular)
   Genes: YPN_0130

2. Acyl-CoA:1-alkyl-sn-glycero-3-phosphocholine O-acyltransferase, EC 2.3.1.23, 2.3.1.63
   1-alkyl-sn-glycero-3-phosphocholine + acyl-CoA <-> CoA + 2-acyl-1-alkyl-sn-glycero-3-phosphocholine  (intracellular)
   Genes: YPN_0130

3. Plasmenylethanolamine 2-acylhydrolase, EC 3.1.1.4
   1-(alk-1-enyl)-sn-glycero-3-phosphoethanolamine + fatty acid anion <-> 1-(alk-1-enyl)-2-acyl-sn-glycero-3-phosphoethanolamine + H2O  (intracellular)
   Genes: YPN_0130

4. Acyl-CoA:1-alkenylglycerophosphoethanolamine O-acyltransferase, EC 2.3.1.121
   CoA + 1-(alk-1-enyl)-2-acyl-sn-glycero-3-phosphoethanolamine <-> acyl-CoA + 1-(alk-1-enyl)-sn-glycero-3-phosphoethanolamine  (intracellular)
   Genes: YPN_0130